One subsystem of halo_metacycmodel_100 (Halo-GEM), a genome-scale metabolic model of an organism that the file does not name: 4 reactions and 5 genes.

1. glucokinase;alpha-D-glucopyranose 6-kinase;ATP:D-glucose 6-phosphotransferase;hexokinase, EC 2.7.1.1, 2.7.1.2
   ATP + D-Glucose -> ADP + D-glucose-6-phosphate + H+  (system)
   Genes: TD01GL001443

2. phosphohexose isomerase;phosphoglucose isomerase;glucose-6-phosphate isomerase;Glucose-6-phosphate isomerase;glucose 6-phosphate isomerase, EC 5.3.1.9
   D-glucose-6-phosphate <-> beta-D-fructofuranose 6-phosphate  (system)
   Genes: TD01GL001404 or TD01GL002404

3. glutamine:fructose-6-phosphate amidotransferase;D-glucosamine-6-phosphate synthase;glutaminemdashfructose-6-phosphate transaminase;glucosamine:fructose-6-phosphate aminotransferase;L-glutaminemdashD-fructose-6-phosphate aminotransferase;glucosamine-fructose-6-phosphate aminotransferase, EC 2.6.1.16
   beta-D-fructofuranose 6-phosphate + L-glutamine <-> D-Glucosamine phosphate + L-glutamate  (system)
   Genes: TD01GL002494

4. UDP-N-acetylglucosamine pyrophosphorylase;N-acetylglucosamine-1-phosphate uridylyltransferase;N-acetylglucosamine-1-phosphate uridyltransferase;UDP-N-acetylglucosamine diphosphorylase, EC 2.7.7.23
   N-acetyl-alpha-D-glucosamine 1-phosphate + H+ + UTP -> diphosphate + UDP-N-acetyl-alpha-D-glucosamine  (system)
   Genes: TD01GL003773

Genes: TD01GL002494, TD01GL001443, TD01GL001404, TD01GL002404, TD01GL003773

Subsystem: UDP-N-acetyl-D-glucosamine biosynthesis II